Nitrogen metabolism in Escherichia coli S88
Subsystem of AGORA2 Escherichia coli S88, a genome-scale metabolic model of Escherichia coli S88, version 2.01. It holds 3 reactions and 2 genes.

- NADH + 2 Nitric oxide + 2 O2 -> H+ + NAD+ + 2 Nitrate in the cytosol. nitric oxide dioxygenase (EC 1.14.12.17), encoded by 585035.6.2692_88.peg.
- NADPH + 2 Nitric oxide + 2 O2 -> H+ + NADP+ + 2 Nitrate in the cytosol. nitric oxide dioxygenase (EC 1.14.12.17), encoded by 585035.6.2692_88.peg.
- H2O + 2 H+ + (-)-Ureidoglycolate -> CO2 + glyoxylate + 2 Ammonium in the cytosol. Ureidoglycolate hydrolase (EC 3.5.3.19), encoded by ECS88_RS03470.